iSyn706 (extrevaro/CYANICA): genome-scale metabolic model of an organism or community that the file does not name
File iSyn706.xml in the GitHub repository extrevaro/CYANICA.

The model has 908 reactions, 900 metabolites and 0 genes. Metabolites by compartment: cytoplasm 826, periplasm 37, extracellular 28, vacuole 9.

Subsystems (reactions, genes):
- Fatty acid biosynthesis: 97, 0
- Transport: 66, 0
- Porphyrin and chlorophyll metabolism: 51, 0
- Purine metabolism: 44, 0
- Pyrimidine metabolism: 40, 0
- Arginine and proline metabolism: 26, 0
- Phenylalanine tyrosine and tryptophan biosynthesis: 25, 0
- Glycolysis/Gluconeogenesis: 24, 0
- Galactolipids metabolism: 24, 0
- Exchange reactions: 23, 0
- Pyruvate metabolism: 19, 0
- Sulfur Cysteine and methionine metabolism: 19, 0
- Others: 18, 0
- Oxidative phosphorylation: 17, 0
- Folate biosynthesis: 16, 0
- Alanine, aspartate and glutamate metabolism: 16, 0
- Valine leucine and isoleucine biosynthesis: 15, 0
- Ubiquinone and other pterpenoids biosynthesis: 15, 0
- Nitrogen metabolism: 14, 0
- Riboflavin metabolism: 13, 0
- Carotenoid Biosynthesis: 13, 0
- Pentose phosphate pathway: 12, 0
- Ubiquinone and other terpenoid-quinone biosynthesis: 12, 0
- Reactions with no subsystem: 11, 0
- Terpenoid backbone biosynthesis: 11, 0
- Glyoxylate and dicarboxylate metabolism: 11, 0
- Pantothenate and CoA biosynthesis: 11, 0
- Histidine metabolism: 10, 0
- Lysine metabolism: 10, 0
- Starch and sucrose metabolism: 10, 0
- Nicotinate and nicotinamide metabolism: 9, 0
- Fructose and mannose metabolism: 9, 0
- Peptidoglycan biosynthesis: 9, 0
- Sulfolipid Biosynthesis: 9, 0
- Cysteine and methionine metabolism: 9, 0
- Glutamate metabolism: 8, 0
- Urea cycle and metabolism of amino groups: 7, 0
- Amino sugar and nucleotide sugar metabolism: 7, 0
- One carbon pool by folate: 7, 0
- Citrate cycle (TCA cycle): 6, 0
- Carbon fixation: 6, 0
- Sterol biosynthesis: 6, 0
- Aminosugars metabolism: 6, 0
- Vitamin B6 metabolism: 6, 0
- Thiamine metabolism: 6, 0
- Glycolysis / Gluconeogenesis: 6, 0
- Glycerolipid metabolism: 5, 0
- Glutathione metabolism: 5, 0
- Glycine, serine and threonine metabolism: 5, 0
- Methane metabolism: 5, 0
- Propanoate metabolism: 5, 0
- Biotin metabolism: 4, 0
- Lipopolysaccharide biosynthesis: 4, 0
- Arginine biosynthesis: 4, 0
- Tyrosine metabolism: 4, 0
- Selenocompound metabolism: 4, 0
- Glycerophospholipid metabolism: 3, 0
- Valine, leucine and isoleucine biosynthesis: 3, 0
- Monobactam biosynthesis: 3, 0
- Cofactor: 3, 0
- Drug metabolism - other enzymes: 3, 0
- C5-Branched dibasic acid metabolism: 2, 0
- Modeling: 2, 0
- Lysine degradation: 2, 0
- Carbohydrate: 2, 0
- Galactose metabolism: 2, 0
- Metabolism of xenobiotics by cytochrome P450: 2, 0
- Cyanophycin metabolism: 1, 0
- Nucleotide sugars metabolism: 1, 0
- Ascorbate and aldarate metabolism: 1, 0
- Pentose and glucuronate interconversions: 1, 0
- Sulfur metabolism: 1, 0
- Methane Metabolism: 1, 0
- Phenylalanine, tyrosine and tryptophan biosynthesis: 1, 0
- Nitrogen Metabolism: 1, 0
- THF Metabolism: 1, 0
- Carbon fixation in photosynthetic organisms: 1, 0
- Phenylalanine metabolism: 1, 0
- Retinol metabolism: 1, 0
- R02599: 1, 0
- Fatty Acid Metabolism: 1, 0
- peptidoglycan: 1, 0
- Styrene degradation: 1, 0
- Chloroalkane and chloroalkene degradation: 1, 0
- R05566: 1, 0
- Puromycin biosynthesis: 1, 0
- Pyruvate Metabolism: 1, 0
- Phenylpropanoid biosynthesis: 1, 0
- Lysine biosynthesis: 1, 0
- R08379: 1, 0
- cytochrome b6-f complex: 1, 0
- R10283: 1, 0
- ATP Maintenance: 1, 0
- R04993: 1, 0

Biomass reaction BiomassReaction: 40.7499 H2O + 0.000335 Nicotinamide adenine dinucleotide phosphate - reduced + 0.000111667 Nicotinamide adenine dinucleotide phosphate + 0.268782 L-Glutamate + 0.0211925 GTP + 45.0218 ATP + 0.000279167 Acetyl-CoA + 3.12667e-05 Malonyl-CoA + 0.0001675 Coenzyme A + 0.164268 L-Glutamine + 0.000223333 chorismate + 0.000223333 S-Adenosyl-L-methionine + 0.000223333 Adenosylcobalamin + 0.293663 L-Aspartate + 0.0332705 Putrescine + 0.000223333 10-Formyltetrahydrofolate + 0.000223333 5,6,7,8-Tetrahydrofolate + 4.46667e-05 Nicotinamide adenine dinucleotide - reduced + 0.0001136 Ammonium + 0.00178667 Nicotinamide adenine dinucleotide + 0.127051 L-Alanine + 0.148822 L-Arginine + 0.119711 L-Asparagine + 0.00114873 beta-Carotene + 0.000975336 Zeaxanthin + 0.000845291 Echinenone + 0.0182121 L-Methionine + 4.544e-05 Calcium + 0.00711328 Chlorophyll a + 3.02934e-05 Co2+ + 0.0219546 UTP + 0.019836 CTP + 3.02934e-05 Cu2+ + 0.0294078 L-Cysteine + 0.0244044 L-Lysine + 0.00197548 dCTP + 0.00710045 1,2-Diacyl-3-beta-D-galactosyl-sn-glycerol (n-C16) + 0.00495163 Digalactosyl-diacylglycerol(n-C16) + 0.00151122 1,2-Diacyl-3-beta-D-galactosyl-sn-glycerol (n-C16:1) + 0.00105388 Digalactosyl-diacylglycerol(n-C16:1) + 0.000120654 1,2-Diacyl-3-beta-D-galactosyl-sn-glycerol (n-C18:0) + 8.41401e-05 Digalactosyl-diacylglycerol(n-C18:0) + 0.00286427 1,2-Diacyl-3-beta-D-galactosyl-sn-glycerol (n-C18:1) + 0.00199745 Digalactosyl-diacylglycerol(n-C18:1) + 0.00286427 mgdg181_9 + 0.00199745 dgdg181_9 + 0.00174136 mgdg182 9 12 + 0.00121437 dgdg182 9 12 + 9.84335e-05 mgdg183 6 9 12 + 6.86444e-05 dgdg183 6 9 12 + 9.84335e-05 mgdg183 9 12 15 + 6.86444e-05 dgdg183 9 12 15 + 0.0932313 Glycine + 0.0549541 L-Histidine + 0.199664 L-Isoleucine + 0.326459 L-Leucine + 0.138938 L-Phenylalanine + 0.147004 L-Proline + 0.201159 L-Serine + 0.227966 L-Threonine + 0.0457455 L-Tryptophan + 0.0790559 L-Tyrosine + 0.242981 L-Valine + 3.02206 Glycogen + 0.00476478 Sulfoquinovosyldiacylglycerol (n-C16:0) + 0.00101411 Sulfoquinovosyldiacylglycerol (n-C16:1) + 8.0965e-05 Sulfoquinovosyldiacylglycerol (n-C18:0) + 0.00192207 Sulfoquinovosyldiacylglycerol (n-C18:1) + 0.00192207 sqdg181_9 + 0.00116854 sqdg182 9 12 + 6.6054e-05 sqdg183 9 12 15 + 6.6054e-05 sqdg183 6 9 12 + 0.00186854 Phosphatidylglycerol (dihexadecanoyl, n-C16:0) + 0.000397689 Phosphatidylglycerol (dihexadec-9-enoyl, n-C16:1) + 3.1751e-05 Phosphatidylglycerol (dioctadecanoyl, n-C18:0) + 0.000753754 Phosphatidylglycerol (dioctadec-enoyl, n-C18:1) + 0.000753754 pg181_9 + 0.000458252 pg182 9 12 + 2.59035e-05 pg183 6 9 12 + 2.59035e-05 pg183 9 12 15 + 0.00216374 dATP + 0.00198129 dGTP + 0.00217121 dTTP + 0.0252278 Peptidoglycan subunit of Synechocystis sp. PCC8603 + 0.000541853 gamma-Carotene + 8.83638e-05 alpha-Tocopherol + 4.86001e-06 beta-Tocopherol + 4.86001e-06 gamma-Tocopherol + 7.51092e-05 delta-Tocopherol + 0.00674427 Spermidine + 9.82667e-05 Succinyl-CoA + 0.000223333 Flavin adenine dinucleotide oxidized + 0.000223333 5,10-Methylenetetrahydrofolate + 0.000223333 5-Methyltetrahydrofolate + 0.000223333 Heme O + 0.000223333 Protoheme + 0.000223333 Reduced glutathione + 5.53526e-05 Undecaprenyl diphosphate + 0.000223333 Riboflavin + 0.001704 potassium + 7.57334e-05 magnesium + 6.816e-05 Fe2+ + 6.816e-05 Fe3+ + 3.02934e-05 Mn2+ + 3.02934e-05 Molybdate + 3.02934e-05 Zinc + 3.78667e-05 Sulfate + 3.78667e-05 Sodium => 45 H+ + 0.063107 Diphosphate + 45 ADP + 45 Phosphate